Pyruvate metabolism in Kocuria rhizophila DC2201
Subsystem of AGORA2 Kocuria rhizophila DC2201, a genome-scale metabolic model of Kocuria rhizophila DC2201, version 2.01. It holds 12 reactions and 16 genes.
Reactions are grouped by the subsystem they have in other AGORA2 strains.

1. aldehyde dehydrogenase (aminoacetaldehyde, nad[c]), EC 1.2.1.3
   Aminoacetaldehyde + H2O + NAD+ <=> Glycine + 2 H+ + NADH  (cytoplasm)
   Genes: g.1142.peg.279 or g.1142.peg.1386

2. Acetyl-CoA:carbon-dioxide ligase (ADP-forming), EC 6.4.1.2
   Acetyl-CoA + Carboxybiotin-carboxyl-carrier protein => Holocarboxylase (biotin covalent bound to Lys residue of apoC) + Malonyl-CoA  (cytoplasm)
   Genes: g.1142.peg.61 and g.1142.peg.61

3. 2-Oxogluterate synthase, EC 1.2.4.2, 1.8.1.4, 2.3.1.61
   CO2 + NADH + Succinyl-CoA => 2-Oxoglutarate + CoA + NAD+  (cytoplasm)
   Genes: 378753.3.peg.911

4. alcohol dehydrogenase (glycerol), EC 1.1.1.1
   D-Glyceraldehyde + H+ + NADH <=> Glycerol + NAD+  (cytoplasm)
   Genes: g.1142.peg.2222 or g.1142.peg.1346 or g.1142.peg.423 or g.1142.peg.1535 or g.1142.peg.768

5. S lactate acetaldehyde lyase formate forming
   L-lactate => Acetaldehyde + Formate  (cytoplasm)
   Genes: g.1142.peg.252

6. L-Lactate dehydrogenase, irreversible
   2 Ferricytochrome c + L-lactate => 2 Ferrocytochrome C + 2 H+ + Pyruvate  (cytoplasm)
   Genes: g.1142.peg.947 or g.1142.peg.1899

7. pyruvate oxidase, EC 1.2.2.2
   H2O + Pyruvate + Ubiquinone-8 => Acetate + CO2 + Ubiquinol-8  (cytoplasm)
   Genes: g.1142.peg.622

8. acetate kinase, EC 2.7.2.1
   Acetate + ATP <=> Acetyl phosphate + ADP  (cytoplasm)
   Genes: g.1142.peg.550

9. acylphosphatase (2), EC 3.6.1.7
   Acetyl phosphate + H2O => Acetate + H+ + phosphate  (cytoplasm)
   Genes: g.1142.peg.1131

10. phosphotransacetylase, EC 2.3.1.8
   Acetyl-CoA + phosphate <=> Acetyl phosphate + CoA  (cytoplasm)
   Genes: g.1142.peg.652

11. L-Lactate dehydrogenase (ubiquinone), EC 1.1.2.3
   L-lactate + Ubiquinone-8 => Pyruvate + Ubiquinol-8  (cytoplasm)
   Genes: g.1142.peg.1899 or g.1142.peg.947

12. L-Lactate dehydrogenase (menaquinone), EC 1.1.2.3
   L-lactate + Menaquinone 8 => Menaquinol 8 + Pyruvate  (cytoplasm)
   Genes: g.1142.peg.1899 or g.1142.peg.947

Genes: g.1142.peg.279, g.1142.peg.1386, g.1142.peg.61, g.1142.peg.550, g.1142.peg.1131, 378753.3.peg.911, g.1142.peg.2222, g.1142.peg.1346, g.1142.peg.423, g.1142.peg.1535, g.1142.peg.768, g.1142.peg.252, g.1142.peg.947, g.1142.peg.1899, g.1142.peg.622, g.1142.peg.652